One carbon pool by folate - Mycobacterium canettii CIPT 140070008
KEGG pathway mcv00670
Organism: Mycobacterium canettii CIPT 140070008 (Prokaryotes > Bacteria > Actinomycetota > Mycobacterium)
Genes are placed on KEGG's reference pathway by orthology. The organism may not use every step.
Class: Metabolism > Metabolism of cofactors and vitamins

## Methionine degradation (module M00035, partly present)
(1) L-Methionine => S-Adenosyl-L-methionine. Orthophosphate + Diphosphate + S-Adenosyl-L-methionine <=> ATP + L-Methionine + H2O (R00177, EC 2.5.1.6). Catalysed by S-adenosylmethionine synthetase: metK (BN43_30500).
(2) S-Adenosyl-L-methionine => S-Adenosyl-L-homocysteine. Reaction R04858. No gene is listed for this step.
(3) S-Adenosyl-L-homocysteine => L-Homocysteine. S-Adenosyl-L-homocysteine + H2O <=> Adenosine + L-Homocysteine (R00192, EC 3.13.2.1). Catalysed by adenosylhomocysteinase: sahH (BN43_60257).
(4) L-Serine + L-Homocysteine => L-Cystathionine. L-Serine + L-Homocysteine <=> L-Cystathionine + H2O (R01290, EC 4.2.1.22). Catalysed by cystathionine beta-synthase: cbs (BN43_30130).

## C1-unit interconversion, prokaryotes (module M00140, partly present)
(1) Tetrahydrofolate <=> 5,10-Methylenetetrahydrofolate. 5,10-Methylenetetrahydrofolate + Glycine + H2O <=> Tetrahydrofolate + L-Serine (R00945, EC 2.1.2.1). Catalysed by glycine hydroxymethyltransferase: glyA (BN43_10083), glyA (BN43_30149).
(2) 5,10-Methylenetetrahydrofolate <=> 5,10-Methenyltetrahydrofolate. 5,10-Methylenetetrahydrofolate + NADP+ <=> 5,10-Methenyltetrahydrofolate + NADPH (R01220, EC 1.5.1.5). Catalysed by methylenetetrahydrofolate dehydrogenase (NADP+) / methenyltetrahydrofolate cyclohydrolase: folD (BN43_70011).
(3) 5,10-Methenyltetrahydrofolate <=> 10-Formyltetrahydrofolate. 5,10-Methenyltetrahydrofolate + H2O <=> 10-Formyltetrahydrofolate + H+ (R01655, EC 3.5.4.9). Catalysed by methylenetetrahydrofolate dehydrogenase (NADP+) / methenyltetrahydrofolate cyclohydrolase: folD.
(4) 10-Formyltetrahydrofolate <=> Tetrahydrofolate. Reaction R00943. No gene is listed for this step.

## Further reactions
  5-Methyltetrahydrofolate <=> Tetrahydrofolate. 5-Methyltetrahydrofolate + L-Homocysteine <=> Tetrahydrofolate + L-Methionine (R00946, EC 2.1.1.13). Catalysed by 5-methyltetrahydrofolate--homocysteine methyltransferase: metH (BN43_31340).
  Tetrahydrofolate <=> 5,10-Methylenetetrahydrofolate. [Protein]-S8-aminomethyldihydrolipoyllysine + Tetrahydrofolate <=> Dihydrolipoylprotein + 5,10-Methylenetetrahydrofolate + Ammonia (R04125, EC 2.1.2.10). Catalysed by glycine cleavage system T protein (aminomethyltransferase): gcvT (BN43_31445).
  5,10-Methylenetetrahydrofolate <=> Dihydrofolate. dUMP + 5,10-Methylenetetrahydrofolate <=> Dihydrofolate + dTMP (R02101, EC 2.1.1.45). Catalysed by thymidylate synthase: thyA (BN43_40449).
  Dihydrofolate <=> Tetrahydrofolate. Tetrahydrofolate + NAD+ <=> Dihydrofolate + NADH + H+ (R00936, EC 1.5.1.3). Catalysed by dihydrofolate reductase: dfrA (BN43_40448).
  Dihydrofolate <=> Tetrahydrofolate. Tetrahydrofolate + NADP+ <=> Dihydrofolate + NADPH + H+ (R00939, EC 1.5.1.3). Catalysed by dihydrofolate reductase: dfrA.
  5,10-Methylenetetrahydrofolate <=> Tetrahydrofolate. 5,10-Methylenetetrahydrofolate + dUMP + NADPH + H+ <=> Tetrahydrofolate + dTMP + NADP+ (R06613, EC 2.1.1.148). Catalysed by thymidylate synthase (FAD): thyX (BN43_40438).
  5,10-Methenyltetrahydrofolate => Folinic acid. Folinic acid <=> 5,10-Methenyltetrahydrofolate + H2O (R02300, EC 2.1.2.10). Catalysed by glycine cleavage system T protein (aminomethyltransferase): gcvT.
  Folinic acid => 5,10-Methenyltetrahydrofolate. ATP + Folinic acid + H+ <=> ADP + Orthophosphate + 5,10-Methenyltetrahydrofolate (R02301, EC 6.3.3.2). Catalysed by 5-formyltetrahydrofolate cyclo-ligase: BN43_30017.
  5,10-Methenyltetrahydrofolate => Tetrahydrofolate. 5'-Phosphoribosylglycinamide + 5,10-Methenyltetrahydrofolate + H2O <=> 5'-Phosphoribosyl-N-formylglycinamide + Tetrahydrofolate (R04326, EC 2.1.2.2). Catalysed by phosphoribosylglycinamide formyltransferase 1: purN (BN43_20434).
  10-Formyltetrahydrofolate => Tetrahydrofolate. 10-Formyltetrahydrofolate + H2O <=> Formate + Tetrahydrofolate (R00944, EC 3.5.1.10). Catalysed by formyltetrahydrofolate deformylase: purU (BN43_40672).
  10-Formyltetrahydrofolate <=> Tetrahydrofolate. 10-Formyltetrahydrofolate + 5'-Phosphoribosylglycinamide <=> Tetrahydrofolate + 5'-Phosphoribosyl-N-formylglycinamide (R04325, EC 2.1.2.2). Catalysed by phosphoribosylglycinamide formyltransferase 1: purN.
  10-Formyltetrahydrofolate <=> Tetrahydrofolate. 10-Formyltetrahydrofolate + 1-(5'-Phosphoribosyl)-5-amino-4-imidazolecarboxamide <=> Tetrahydrofolate + 1-(5'-Phosphoribosyl)-5-formamido-4-imidazolecarboxamide (R04560, EC 2.1.2.3). Catalysed by phosphoribosylaminoimidazolecarboxamide formyltransferase / IMP cyclohydrolase: purH (BN43_20435).
  L-Homocysteine => L-Methionine. S-Methyl-L-methionine + L-Homocysteine <=> 2 L-Methionine (R11063, EC 2.1.1.10). Catalysed by homocysteine S-methyltransferase: mmuM (BN43_40120).
  Folate => Tetrahydrofolate. Tetrahydrofolate + 2 NAD+ <=> Folate + 2 NADH + 2 H+ (R00937, EC 1.5.1.3). Catalysed by dihydrofolate reductase: dfrA.
  Folate => Tetrahydrofolate. Tetrahydrofolate + 2 NADP+ <=> Folate + 2 NADPH + 2 H+ (R00940, EC 1.5.1.3). Catalysed by dihydrofolate reductase: dfrA.
  Folate <=> Dihydrofolate. Dihydrofolate + NAD+ <=> Folate + NADH + H+ (R02235, EC 1.5.1.3). Catalysed by dihydrofolate reductase: dfrA.
  Folate <=> Dihydrofolate. Dihydrofolate + NADP+ <=> Folate + NADPH + H+ (R02236, EC 1.5.1.3). Catalysed by dihydrofolate reductase: dfrA.

## Other genes on the map
  gcvP (BN43_30970): Glycine decarboxylase, PLP-dependent, subunit (protein P) of glycine cleavage complex [K00281; EC 1.4.4.2]
  lpd (BN43_10501): Dihydrolipoamide dehydrogenase Lpd (lipoamide reductase (NADH)) (lipoyl dehydrogenase) (dihydrolipoyl dehydrogenase) (diaphorase) [K00382; EC 1.8.1.4]
  gcvH (BN43_30964): Putative glycine cleavage system H protein GcvH [K02437]

## Modules complete in this genome
  Glycine cleavage system (M00621)
